Valine, leucine and isoleucine biosynthesis in Blautia schinkii
Subsystem of 180164.11 (emmamglass/ProbioticsAndWomensHealth), a genome-scale metabolic model of Blautia schinkii. It holds 17 reactions and 18 genes.
The model file names no subsystems; reactions are grouped by the subsystem or pathway that their identifiers have in BiGG, VMH, KEGG or MetaCyc, so a group may be only a fragment of its pathway.
Identifiers like rum:CK1_05000 are KEGG genes, often of other species, which seem to stand in for this genome's matching genes.

1. Isopropylmalate Isomerase (rxn33015_c), EC 4.2.1.33
   3-Isopropylmalate ⇌ 2-Isopropylmaleate + H2O  (cytosol)
   Genes: rum:CK1_05000 or blab:EYS05_14020 or blab:EYS05_14030 or blab:EYS05_14015

2. Isopropylmalate Isomerase (rxn27543_c), EC 4.2.1.33
   2-Isopropylmalate ⇌ H2O + 2-Isopropylmaleate  (cytosol)
   Genes: rum:CK1_05000 or blab:EYS05_14020 or blab:EYS05_14030 or blab:EYS05_14015

3. (R)-2-Methylmalate Hydro-Lyase (rxn32196_c), EC 4.2.1.35
   D-Citramalate ⇌ H2O + Citraconate  (cytosol)
   Genes: rum:CK1_05000 or blab:EYS05_14020 or blab:EYS05_14030 or blab:EYS05_14015

4. 2-methylmaleate hydratase (rxn33387_c)
   Citraconate + H2O ⇌ D-erythro-3-Methylmalate  (cytosol)
   Genes: rum:CK1_05000 or blab:EYS05_14020 or blab:EYS05_14030 or blab:EYS05_14015

5. (2R,3S)-3-methylmalate:NAD+ oxidoreductase (rxn32091_c), EC 1.1.1.85
   NAD + D-erythro-3-Methylmalate → NADH + CO2 + 2-Oxobutyrate  (cytosol)
   Genes: rum:CK1_35930

6. Acetolactate Synthase (rxn27667_c), EC 2.2.1.6
   Pyruvate + H+ + 2-Oxobutyrate ⇌ CO2 + 2-Aceto-2-hydroxybutanoate  (cytosol)
   Genes: rum:CK1_13040 or rum:CK1_35910 or rum:CK1_30980 or rum:CK1_22030 or rum:CK1_22040

7. (S)-2-Aceto-2-hydroxybutanoate:NADP+ oxidoreductase (isomerizing) (rxn32798_c), EC 1.1.1.86, 5.4.99.3
   2-Aceto-2-hydroxybutanoate ⇌ (R)-3-Hydroxy-3-methyl-2-oxopentanoate  (cytosol)
   Genes: blab:EYS05_17040

8. (R)-2,3-Dihydroxy-3-methylpentanoate:NADP+ oxidoreductase (rxn31982_c), EC 1.1.1.86
   2,3-Dihydroxy-3-methylvalerate + NADP ⇌ NADPH + H+ + (R)-3-Hydroxy-3-methyl-2-oxopentanoate  (cytosol)
   Genes: blab:EYS05_17040

9. (S)-2-acetolactate pyruvate-lyase (carboxylating) (rxn30334_c), EC 2.2.1.6, 4.1.3.18
   2 Pyruvate + H+ → CO2 + (2S)-2-hydroxy-2-methyl-3-oxobutanoate  (cytosol)
   Genes: rum:CK1_13040 or rum:CK1_35910 or rum:CK1_30980 or rum:CK1_22030 or rum:CK1_22040

10. (R)-2,3-Dihydroxy-3-methylbutanoate:NADP+ oxidoreductase (isomerizing) (rxn35351_c), EC 1.1.1.86
   NADPH + H+ + (2S)-2-hydroxy-2-methyl-3-oxobutanoate ⇌ (2R)-2,3-dihydroxy-3-methylbutanoate + NADP  (cytosol)
   Genes: blab:EYS05_17040

11. (R)-2,3-Dihydroxy-3-methylbutanoate hydro-lyase (rxn35527_c), EC 4.2.1.9
   (2R)-2,3-dihydroxy-3-methylbutanoate → H2O + 3-Methyl-2-oxobutanoate  (cytosol)
   Genes: blab:EYS05_01140

12. 2-Isopropylmalate Synthase (rxn30151_c), EC 2.3.3.13, 4.1.3.12
   Acetyl-CoA + 3-Methyl-2-oxobutanoate + H2O → CoA + 2-Isopropylmalate + H+  (cytosol)
   Genes: cbe:Cbei_2175 or rum:CK1_30870 or cdy:F3K33_10860 or rto:RTO_21930 or rho:RHOM_13905

13. Valine--Pyruvate Aminotransferase (rxn29946_c), EC 2.6.1.66
   Pyruvate + L-Valine ⇌ L-Alanine + 3-Methyl-2-oxobutanoate  (cytosol)
   Genes: rum:CK1_01550

14. (S)-2-Acetolactate methylmutase (rxn32500_c), EC 1.1.1.86, 5.4.99.3
   (2S)-2-hydroxy-2-methyl-3-oxobutanoate ⇌ 2-Oxo-3-hydroxyisovalerate  (cytosol)
   Genes: blab:EYS05_17040

15. (R)-2,3-Dihydroxy-3-methylbutanoate:NADP+ oxidoreductase (rxn31783_c), EC 1.1.1.86
   NADP + 2,3-Dihydroxy-isovalerate ⇌ NADPH + H+ + 2-Oxo-3-hydroxyisovalerate  (cytosol)
   Genes: blab:EYS05_17040

16. (2R,3S)-3-isopropylmalate:NAD+ oxidoreductase (rxn37956_c), EC 1.1.1.85
   NAD + 3-Isopropylmalate ⇌ 2-isopropyl-3-oxosuccinate + NADH + H+  (cytosol)
   Genes: rum:CK1_35930

17. Dihydroxy-Acid Dehydratase (rxn27818_c), EC 4.2.1.9
   2,3-Dihydroxy-3-methylvalerate → H2O + 3MOP  (cytosol)
   Genes: blab:EYS05_01140

Genes: cbe:Cbei_2175, rum:CK1_30870, cdy:F3K33_10860, rto:RTO_21930, rho:RHOM_13905, rum:CK1_05000, blab:EYS05_14020, blab:EYS05_14030, blab:EYS05_14015, rum:CK1_13040, rum:CK1_35910, rum:CK1_30980, rum:CK1_22030, rum:CK1_22040, rum:CK1_35930, blab:EYS05_17040, blab:EYS05_01140, rum:CK1_01550